Cofactor and Prosthetic Group Biosynthesis in Escherichia coli str. K-12 substr. MG1655 (part 2 of 2)
Subsystem of iDJ1518 (MetaSys-LISBP/ethanolamine_metabolism), a genome-scale metabolic model of Escherichia coli str. K-12 substr. MG1655. It holds 221 reactions and 186 genes.
The model file names no subsystems; reactions are grouped by the subsystem or pathway that their identifiers have in BiGG, VMH, KEGG or MetaCyc, so a group may be only a fragment of its pathway.

107. Tungsten bispterin cofactor synthase (BWCOS)
   Adenylated molybdopterin + Tungsten binding cofactor -> AMP + Tungsten bispterin cofactor + Copper  (cytosol)
   Genes: moeA [b0827]

108. Tungsten bispterin guanine dinucleotide synthase (single GDP) (BWCOGDS1)
   Tungsten bispterin cofactor + GTP + H+ -> Tungsten bispterin cofactor mono-guanine dinucleotide + Diphosphate  (cytosol)
   Genes: (mobA [b3857] and mobB [b3856]) or mobA [b3857]

109. Tungsten bispterin guanine dinucleotide synthase (BWCOGDS2)
   Tungsten bispterin cofactor mono-guanine dinucleotide + GTP + H+ -> Tungsten bispterin cofactor guanine dinucleotide + Diphosphate  (cytosol)
   Genes: (mobA [b3857] and mobB [b3856]) or mobA [b3857]

110. Molybdenum cofactor synthase (MOCOS)
   2 H+ + Molybdate + Adenylated molybdopterin -> AMP + Copper + H2O + Molybdenum cofactor  (cytosol)
   Genes: moeA [b0827]

111. Molybdopterin cytidine dinucleotide synthase (MOCDS)
   CTP + H+ + Molybdenum cofactor -> Molybdopterin cytosine dinucleotide + Diphosphate  (cytosol)
   Genes: mocA [b2877]

112. Molybdopterin guanine dinucleotide synthase (MOGDS)
   GTP + H+ + Molybdenum cofactor -> Molybdopterin guanine dinucleotide + Diphosphate  (cytosol)
   Genes: (mobA [b3857] and mobB [b3856]) or mobA [b3857]

113. Tungsten pterin cofactor synthase (WCOS)
   2 H+ + Adenylated molybdopterin + Tungstate -> AMP + Copper + H2O + Tungsten binding cofactor  (cytosol)
   Genes: moeA [b0827]

114. 4-Hydroxy-L-threonine kinase (4HTHRK), EC 2.7.1
   4-Hydroxy-L-threonine + ATP -> ADP + H+ + O-Phospho-4-hydroxy-L-threonine  (cytosol)
   Genes: thrB [b0003]

115. Acid phosphatase (FMN) (ACP1p)
   FMN + H2O -> Phosphate + Riboflavin  (periplasm)
   Genes: phoA [b0383]

116. Acyl-carrier protein synthase (ACPS1), EC 2.7.8.7
   Apoprotein + CoA -> Acyl carrier protein + H+ + Adenosine 3',5'-bisphosphate  (cytosol)
   Genes: acpS [b2563] or acpT [b3475]

117. 4-amino-4-deoxychorismate synthase (ADCS), EC 2.6.1.85
   Chorismate + L-Glutamine -> 4-amino-4-deoxychorismate + L-Glutamate  (cytosol)
   Genes: pabB [b1812] and pabA [b3360]

118. 4-aminobenzoate synthase (ADCL), EC 4.1.3.38
   4-amino-4-deoxychorismate -> 4-Aminobenzoate + H+ + Pyruvate  (cytosol)
   Genes: pabC [b1096] or ubiC [b4039]

119. 4-amino-2-methyl-5-phosphomethylpyrimidine synthetase (AMPMS2)
   5-amino-1-(5-phospho-D-ribosyl)imidazole + H2O + NAD+ -> 4-Amino-2-methyl-5-phosphomethylpyrimidine + 2 Formate + 3 H+ + NADH  (cytosol)
   Genes: thiC [b3994]

120. Phosphomethylpyrimidine kinase (PMPK), EC 2.7.4.7
   4-Amino-2-methyl-5-phosphomethylpyrimidine + ATP -> 2-Methyl-4-amino-5-hydroxymethylpyrimidine diphosphate + ADP  (cytosol)
   Genes: thiD [b2103]

121. 2-Methyl-4-amino-5-hydroxymethylpyrimidine diphosphatase (2MAHMP)
   2-Methyl-4-amino-5-hydroxymethylpyrimidine diphosphate + H2O -> 4-Amino-2-methyl-5-phosphomethylpyrimidine + H+ + Phosphate  (cytosol)
   Genes: cof [b0446] or nudJ [b1134]

122. Aspartate 1-decarboxylase (ASP1DC), EC 4.1.1.11, 4.1.1.15
   L-Aspartate + H+ -> Beta-Alanine + CO2  (cytosol)
   Genes: panD [b0131]

123. Pantothenate synthase (PANTS), EC 6.3.2.1
   Beta-Alanine + ATP + (R)-Pantoate -> AMP + H+ + (R)-Pantothenate + Diphosphate  (cytosol)
   Genes: panC [b0133]

124. Pantothenate kinase (PNTK), EC 2.7.1.33
   ATP + (R)-Pantothenate -> D-4'-Phosphopantothenate + ADP + H+  (cytosol)
   Genes: coaA [b3974]

125. Phosphopantothenate-cysteine ligase (PPNCL2), EC 6.3.2.5
   D-4'-Phosphopantothenate + CTP + L-Cysteine -> N-((R)-4-Phosphopantothenoyl)-L-cysteine + CMP + H+ + Diphosphate  (cytosol)
   Genes: dfp [b3639]

126. Phosphopantothenoylcysteine decarboxylase (PPCDC), EC 4.1.1.36
   N-((R)-4-Phosphopantothenoyl)-L-cysteine + H+ -> CO2 + Pantetheine 4'-phosphate  (cytosol)
   Genes: dfp [b3639]

127. Pantetheine-phosphate adenylyltransferase (PTPATi), EC 2.7.7.3
   ATP + H+ + Pantetheine 4'-phosphate -> Dephospho-CoA + Diphosphate  (cytosol)
   Genes: coaD [b3634]

128. Dephospho-CoA kinase (DPCOAK), EC 2.7.1.24
   ATP + Dephospho-CoA -> ADP + CoA + H+  (cytosol)
   Genes: coaE [b0103]

129. Triphosphoribosyl-dephospho-CoA synthase (TPRDCOAS), EC 2.4.2.52
   ATP + Dephospho-CoA -> 2'-(5''-triphosphoribosyl)-3'-dephospho-CoA + Adenine  (cytosol)
   Genes: citG [b0613]

130. L-aspartate oxidase (ASPO3)
   L-Aspartate + Ubiquinone-8 -> H+ + Iminoaspartate + Ubiquinol-8  (cytosol)
   Genes: nadB [b2574]

131. Quinolinate synthase (QULNS), EC 2.5.1.72
   Dihydroxyacetone phosphate + Iminoaspartate -> 2 H2O + Phosphate + Quinolinate  (cytosol)
   Genes: nadA [b0750]

132. Nicotinate-nucleotide diphosphorylase (carboxylating) (NNDPR), EC 2.4.2.19
   2 H+ + 5-Phospho-alpha-D-ribose 1-diphosphate + Quinolinate -> CO2 + Nicotinate D-ribonucleotide + Diphosphate  (cytosol)
   Genes: nadC [b0109]

133. Nicotinate-nucleotide dimethylbenzimidazole phosphoribosyltransferase (NNDMBRT), EC 2.4.2.21
   5,6-Dimethylbenzimidazole + Nicotinate D-ribonucleotide -> N1-(5-Phospho-alpha-D-ribosyl)-5,6-dimethylbenzimidazole + H+ + Nicotinate  (cytosol)
   Genes: cobT [b1991]

134. Alpha-ribazole 5-phosphate phosphatase (RZ5PP), EC 3.1.3.73
   N1-(5-Phospho-alpha-D-ribosyl)-5,6-dimethylbenzimidazole + H2O -> Phosphate + N1-(alpha-D-ribosyl)-5,6-dimethylbenzimidazole  (cytosol)
   Genes: cobC [b0638]

135. Adenosylcobalamin 5'-phosphate synthase (ADOCBLS), EC 2.7.8.26
   Adenosine-GDP-cobinamide + N1-(alpha-D-ribosyl)-5,6-dimethylbenzimidazole -> Adenosylcobalamin + GMP + H+  (cytosol)
   Genes: cobS [b1992]

136. Cob(I)alamin adenosyltransferase (CBLAT), EC 2.5.1.17
   ATP + Cob(I)alamin + H+ <-> Adenosylcobalamin + Inorganic triphosphate  (cytosol)
   Genes: btuR [b1270]

137. Cobinamide adenyltransferase (CBIAT), EC 2.5.1.17
   ATP + Cobinamide + H+ <-> Adenosyl cobinamide + Inorganic triphosphate  (cytosol)
   Genes: btuR [b1270]

138. Adenosyl cobinamide kinase (ADOCBIK), EC 2.7.1.156
   Adenosyl cobinamide + ATP -> Adenosyl cobinamide phosphate + ADP + H+  (cytosol)
   Genes: cobU [b1993]

139. Adenosyl cobinamide phosphate guanyltransferase (ACBIPGT), EC 2.7.7.62
   Adenosyl cobinamide phosphate + GTP + H+ -> Adenosine-GDP-cobinamide + Diphosphate  (cytosol)
   Genes: cobU [b1993]

140. Nicotinic acid mononucleotide pyrophosphorylase (NAMNPP), EC 6.3.4.21
   ATP + H2O + Nicotinate + 5-Phospho-alpha-D-ribose 1-diphosphate -> ADP + Nicotinate D-ribonucleotide + Phosphate + Diphosphate  (cytosol)
   Genes: pncB [b0931]

141. L-aspartate oxidase (ASPO4)
   L-Aspartate + Menaquinone 8 -> H+ + Iminoaspartate + Menaquinol 8  (cytosol)
   Genes: nadB [b2574]

142. L-aspartate oxidase (ASPO5), EC 1.5.99
   L-Aspartate + Fumarate -> H+ + Iminoaspartate + Succinate  (cytosol)
   Genes: nadB [b2574]

143. L-aspartate oxidase (ASPO6), EC 1.4.3.16
   L-Aspartate + O2 -> Hydrogen peroxide + H+ + Iminoaspartate  (cytosol)
   Genes: nadB [b2574]

144. Biotin sulfoxide reductase (BSORx)
   D-biotin d-sulfoxide + H+ + NADH -> Biotin + H2O + NAD+  (cytosol)
   Genes: bisC [b3551]

145. Biotin sulfoxide reductase (BSORy), EC 1.-.-.-
   D-biotin d-sulfoxide + H+ + NADPH -> Biotin + H2O + NADP+  (cytosol)
   Genes: bisC [b3551]

146. Chorismate pyruvate lyase (CHRPL), EC 4.1.3.40
   Chorismate -> 4-Hydroxybenzoate + Pyruvate  (cytosol)
   Genes: ubiC [b4039] or pabC [b1096]

147. Cyclic pyranopterin monophosphate synthase (CPMPS), EC 4.1.99.18
   GTP + H2O -> Cyclic pyranopterin monophosphate + Diphosphate  (cytosol)
   Genes: moaC [b0783] and moaA [b0781]

148. Carboxy-S-adenosyl-L-methionine synthase (CXSAMS)
   S-Adenosyl-L-methionine + Prephenate -> Carboxy-S-adenosyl-L-methionine + H2O + Phenylpyruvate  (cytosol)
   Genes: cmoA [b1870]

149. 3,4-Dihydroxy-2-butanone-4-phosphate synthase (DB4PS), EC 4.1.99.12
   D-Ribulose 5-phosphate -> 3,4-dihydroxy-2-butanone 4-phosphate + Formate + H+  (cytosol)
   Genes: ribB [b3041]

150. Riboflavin synthase (RBFSa), EC 2.5.1.78, 2.5.1.9
   4-(1-D-Ribitylamino)-5-aminouracil + 3,4-dihydroxy-2-butanone 4-phosphate -> 6,7-Dimethyl-8-(1-D-ribityl)lumazine + 2 H2O + Phosphate  (cytosol)
   Genes: ribE [b0415]

151. Riboflavin synthase (RBFSb), EC 2.5.1.9
   2 6,7-Dimethyl-8-(1-D-ribityl)lumazine -> 4-(1-D-Ribitylamino)-5-aminouracil + Riboflavin  (cytosol)
   Genes: ribC [b1662]

152. Flavin reductase (FLVR), EC 1.5.1.30, 1.5.1.41
   H+ + NADPH + Riboflavin -> NADP+ + Reduced riboflavin  (cytosol)
   Genes: fre [b3844] or (cysJ [b2764] and cysI [b2763])

153. Flavin reductase (NAD) (FLVRx), EC 1.5.1.36, 1.5.1.41
   H+ + NADH + Riboflavin -> NAD+ + Reduced riboflavin  (cytosol)
   Genes: fre [b3844]

154. Riboflavin kinase (RBFK), EC 2.7.1.26
   ATP + Riboflavin -> ADP + FMN + H+  (cytosol)
   Genes: ribF [b0025]

155. FMN adenylyltransferase (FMNAT), EC 2.7.7.2
   ATP + FMN + H+ -> FAD + Diphosphate  (cytosol)
   Genes: ribF [b0025]

156. FMN reductase (FMNRx), EC 1.5.1.-, 1.5.1.36, 1.5.1.39
   FMN + H+ + NADH -> Reduced FMN + NAD+  (cytosol)
   Genes: ssuE [b0937] or fre [b3844]

157. FMN reductase (FMNRx2), EC 1.5.1.-, 1.5.1.38, 1.5.1.39
   FMN + H+ + NADPH -> Reduced FMN + NADP+  (cytosol)
   Genes: fre [b3844] or ssuE [b0937] or (cysJ [b2764] and cysI [b2763])

158. 2,3-dihydroxybenzoylserine hydrolase (DHBSH)
   2,3-dihydroxybenzoylserine + H2O -> 2,3-Dihydroxybenzoate + L-Serine  (cytosol)

159. 2,3-dihydro-2,3-dihydroxybenzoate dehydrogenase (DHBD), EC 1.3.1.28
   2,3-Dihydro-2,3-dihydroxybenzoate + NAD+ <-> 2,3-Dihydroxybenzoate + H+ + NADH  (cytosol)
   Genes: entA [b0596]

160. 2,3-dihydroxybenzoate adenylate synthase (DHBS), EC 2.7.7.58
   2,3-Dihydroxybenzoate + ATP + H+ -> (2,3-Dihydroxybenzoyl)adenylate + Diphosphate  (cytosol)
   Genes: entE [b0594]

161. Enterochelin synthase (ENTCS)
   3 (2,3-Dihydroxybenzoyl)adenylate + 3 L-seryl-AMP -> 6 AMP + Enterochelin + 9 H+  (cytosol)
   Genes: entD [b0583]

162. (L-seryl)adenylate synthase (SERASr)
   ATP + H+ + L-Serine <-> Diphosphate + L-seryl-AMP  (cytosol)
   Genes: entF [b0586]

163. 1-Deoxy-D-xylulose kinase (DXYLK), EC 2.7.1
   ATP + 1-deoxy-D-xylulose -> ADP + 1-deoxy-D-xylulose 5-phosphate + H+  (cytosol)
   Genes: xylB [b3564]

164. Erythrose 4-phosphate dehydrogenase (E4PD), EC 1.2.1.72
   D-Erythrose 4-phosphate + H2O + NAD+ <-> 4-Phospho-D-erythronate + 2 H+ + NADH  (cytosol)
   Genes: epd [b2927] or gapA [b1779]

165. Erythronate 4-phosphate (4per) dehydrogenase (PERD), EC 1.1.1.290
   4-Phospho-D-erythronate + NAD+ <-> H+ + NADH + 2-Oxo-3-hydroxy-4-phosphobutanoate  (cytosol)
   Genes: pdxB [b2320]

166. FAD reductase (FADRx), EC 1.5.1.36, 1.5.1.37, 1.5.1.45
   FAD + H+ + NADH -> FADH2 + NAD+  (cytosol)
   Genes: fre [b3844]

167. FAD reductase (FADRx2), EC 1.5.1.30, 1.5.1.45
   FAD + H+ + NADPH -> FADH2 + NADP+  (cytosol)
   Genes: cysJ [b2764] and cysI [b2763]

168. GDP diphosphokinase (GDPDPK), EC 2.7.6.5
   ATP + GDP -> AMP + H+ + Guanosine 3',5'-bis(diphosphate)  (cytosol)
   Genes: relA [b2784] or spoT [b3650]

169. Guanosine-3',5'-bis(diphosphate) 3'-diphosphatase (PPGPPDP), EC 3.1.7.2
   H2O + Guanosine 3',5'-bis(diphosphate) -> GDP + Diphosphate  (cytosol)
   Genes: spoT [b3650]

170. Glutathione hydralase (periplasmic) (GTHRDHpp), EC 3.4.19, 3.4.19.13
   Reduced glutathione + H2O -> Cys Gly + L-Glutamate  (periplasm)
   Genes: ggt [b3447]

171. GTP cyclohydrolase I (GTPCI), EC 3.5.4.16
   GTP + H2O -> 2-Amino-4-hydroxy-6-(erythro-1,2,3-trihydroxypropyl)dihydropteridine triphosphate + Formate + H+  (cytosol)
   Genes: folE [b2153]

172. 6-carboxy-5,6,7,8-tetrahydropterin synthase (CPH4S), EC 4.1.2.50
   2-Amino-4-hydroxy-6-(erythro-1,2,3-trihydroxypropyl)dihydropteridine triphosphate + H2O -> Acetaldehyde + 6-carboxy-5,6,7,8-tetrahydropterin + H+ + Inorganic triphosphate  (cytosol)
   Genes: queD [b2765]

173. 7-deaza-7-carboxyguanine synthase (CDGS), EC 4.3.99.3
   6-carboxy-5,6,7,8-tetrahydropterin + H+ -> 7-deaza-7-carboxyguanine + Ammonium  (cytosol)

174. 7-cyano-7-carbaguanine synthase (CCGS), EC 6.3.4.20
   ATP + 7-deaza-7-carboxyguanine + Ammonium -> ADP + H2O + H+ + Phosphate + 7-cyano-7-carbaguanine  (cytosol)
   Genes: queC [b0444]

175. 7-cyano-7-deazaguanine reductase (CDGR), EC 1.7.1.13
   3 H+ + 2 NADPH + 7-cyano-7-carbaguanine -> 2 NADP+ + 7-aminomethyl-7-deazaguanine  (cytosol)
   Genes: queF [b2794]

176. Dihydroneopterin triphosphate 2'-epimerase (DHPTPE), EC 5.1.99.
   2-Amino-4-hydroxy-6-(erythro-1,2,3-trihydroxypropyl)dihydropteridine triphosphate <-> Dihydromonapterin-triphosphate  (cytosol)
   Genes: folX [b2303]

177. Dihydroneopterin triphosphate pyrophosphatase (DNTPPA), EC 3.6.1.67
   2-Amino-4-hydroxy-6-(erythro-1,2,3-trihydroxypropyl)dihydropteridine triphosphate + H2O -> Dihydroneopterin monophosphate + H+ + Diphosphate  (cytosol)
   Genes: nudB [b1865] or mutT [b0099]

178. Dihydroneopterin monophosphate dephosphorylase (DNMPPA), EC 3.6.1, 3.6.1.-
   Dihydroneopterin monophosphate + H2O -> Dihydroneopterin + Phosphate  (cytosol)

179. Dihydroneopterin aldolase reversible (DHNPA2r), EC 4.1.2.25
   Dihydroneopterin <-> 6-hydroxymethyl dihydropterin + Glycolaldehyde  (cytosol)
   Genes: folB [b3058]

180. 6-hydroxymethyl-dihydropterin pyrophosphokinase (HPPK2), EC 2.7.6.3
   6-hydroxymethyl dihydropterin + ATP -> 6-hydroxymethyl-dihydropterin pyrophosphate + AMP + H+  (cytosol)
   Genes: folK [b0142]

181. Dihydroneopterin epimerase (DHNPTE)
   Dihydroneopterin <-> Dihydromonapterin  (cytosol)
   Genes: folB [b3058]

182. Dihydromonapterin reductase (DHMPTR)
   Dihydromonapterin + H+ + NADPH -> NADP+ + Tetrahydromonapterin  (cytosol)
   Genes: folM [b1606]

183. GTP cyclohydrolase II (25drapp) (GTPCII2), EC 3.5.4.25
   GTP + 3 H2O -> 2,5-Diamino-6-(ribosylamino)-4-(3H)-pyrimidinone 5'-phosphate + Formate + 2 H+ + Diphosphate  (cytosol)
   Genes: ribA [b1277]

184. Diaminohydroxyphosphoribosylaminopryrimidine deaminase (25drapp) (DHPPDA2), EC 3.5.4.26
   2,5-Diamino-6-(ribosylamino)-4-(3H)-pyrimidinone 5'-phosphate + H2O + H+ -> 5-Amino-6-(5'-phosphoribosylamino)uracil + Ammonium  (cytosol)
   Genes: ribD [b0414]

185. 5-amino-6-(5-phosphoribosylamino)uracil reductase (APRAUR), EC 1.1.1.193
   5-Amino-6-(5'-phosphoribosylamino)uracil + H+ + NADPH -> 5-Amino-6-(5'-phosphoribitylamino)uracil + NADP+  (cytosol)
   Genes: ribD [b0414]

186. Pyrimidine phosphatase (PMDPHT), EC 3.1.3.-, 3.1.3.104
   5-Amino-6-(5'-phosphoribitylamino)uracil + H2O -> 4-(1-D-Ribitylamino)-5-aminouracil + Phosphate  (cytosol)
   Genes: ybjI [b0844] or yigB [b3812]

187. GTP diphosphokinase (GTPDPK), EC 2.7.6.5
   ATP + GTP -> AMP + Guanosine 3'-diphosphate 5'-triphosphate + H+  (cytosol)
   Genes: relA [b2784]

188. Guanosine 3'-diphosphate 5'-triphosphate 3'-diphosphatase (GDPTPDP), EC 3.1.7.2
   Guanosine 3'-diphosphate 5'-triphosphate + H2O -> GTP + Diphosphate  (cytosol)
   Genes: spoT [b3650]

189. Guanosine-5'-triphosphate,3'-diphosphate diphosphatase (GTPDPDP), EC 3.6.1.11, 3.6.1.40
   Guanosine 3'-diphosphate 5'-triphosphate + H2O -> H+ + Phosphate + Guanosine 3',5'-bis(diphosphate)  (cytosol)
   Genes: gpp [b3779]

190. Hydroxyethylthiazole kinase (HETZK), EC 2.7.1.50
   4-Methyl-5-(2-hydroxyethyl)-thiazole + ATP -> 4-Methyl-5-(2-phosphoethyl)-thiazole + ADP + H+  (cytosol)
   Genes: thiM [b2104]

191. Hydroxymethylpyrimidine kinase (ATP) (HMPK1), EC 2.7.1.49
   4-Amino-5-hydroxymethyl-2-methylpyrimidine + ATP -> 4-Amino-2-methyl-5-phosphomethylpyrimidine + ADP + H+  (cytosol)
   Genes: thiD [b2103] or pdxK [b2418]

192. Isochorismate synthase (ICHORS_copy1), EC 5.4.4.2
   Chorismate -> Isochorismate  (cytosol)
   Genes: entC [b0593]

193. Isochorismate synthase (ICHORS_copy2), EC 5.4.4.2
   Chorismate <-> Isochorismate  (cytosol)
   Genes: menF [b2265]

194. Isochorismatase (ICHORT), EC 3.3.2.1
   H2O + Isochorismate -> 2,3-Dihydro-2,3-dihydroxybenzoate + Pyruvate  (cytosol)
   Genes: entB [b0595]

195. Lipoate-ATP adenylate transferase (LIPATPT), EC 2.7.7.63, 6.3.1.20
   ATP + Lipoate -> Lipoyl-AMP + Diphosphate  (cytosol)
   Genes: lplA [b4386]

196. Lipoyl-adenylate protein ligase (LIPAMPL)
   Lipoyl-AMP -> AMP + Lipoate (protein bound)  (cytosol)
   Genes: lplA [b4386]

197. Lipoyl(octanoyl) transferase (LIPOCT)
   H+ + Octanoyl-ACP (n-C8:0ACP) -> Acyl carrier protein + Octanoate (protein bound)  (cytosol)
   Genes: lipB [b0630]

198. Malonyl-CoA methyltransferase (MALCOAMT)
   S-Adenosyl-L-methionine + Malonyl CoA -> S-Adenosyl-L-homocysteine + Malonyl-CoA methyl ester  (cytosol)
   Genes: bioC [b0777]

199. 3-Oxo-glutaryl-[ACP] methyl ester synthase (OGMEACPS)
   H+ + Malonyl-[acyl-carrier protein] + Malonyl-CoA methyl ester -> CO2 + CoA + 3-Oxo-glutaryl-[acyl-carrier protein] methyl ester  (cytosol)
   Genes: fabH [b1091]

200. 3-Oxo-glutaryl-[ACP] methyl ester reductase (OGMEACPR)
   H+ + NADPH + 3-Oxo-glutaryl-[acyl-carrier protein] methyl ester -> 3-Hydroxyglutaryl-[acyl-carrier protein] methyl ester + NADP+  (cytosol)
   Genes: fabG [b1093]

201. 3-Oxo-glutaryl-[ACP] methyl ester dehydratase (OGMEACPD), EC 4.2.1.59
   3-Hydroxyglutaryl-[acyl-carrier protein] methyl ester -> Enoylglutaryl-[acyl-carrier protein] methyl ester + H2O  (cytosol)
   Genes: fabZ [b0180]

202. Enoylglutaryl-[ACP] methyl ester reductase (EGMEACPR), EC 1.3.1.10
   Enoylglutaryl-[acyl-carrier protein] methyl ester + H+ + NADPH -> Glutaryl-[acyl-carrier protein] methyl ester + NADP+  (cytosol)
   Genes: fabI [b1288]

203. 3-Oxo-pimeloyl-[ACP] methyl ester synthase (OPMEACPS)
   Glutaryl-[acyl-carrier protein] methyl ester + H+ + Malonyl-[acyl-carrier protein] -> Acyl carrier protein + CO2 + 3-Oxo-pimeloyl-[acyl-carrier protein] methyl ester  (cytosol)
   Genes: fabB [b2323]

204. 3-Oxo-pimeloyl-[ACP] methyl ester reductase (OPMEACPR)
   H+ + NADPH + 3-Oxo-pimeloyl-[acyl-carrier protein] methyl ester -> 3-Hydroxypimeloyl-[acyl-carrier protein] methyl ester + NADP+  (cytosol)
   Genes: fabG [b1093]

205. 3-Oxo-pimeloyl-[ACP] methyl ester dehydratase (OPMEACPD), EC 4.2.1.59
   3-Hydroxypimeloyl-[acyl-carrier protein] methyl ester -> Enoylpimeloyl-[acyl-carrier protein] methyl ester + H2O  (cytosol)
   Genes: fabZ [b0180]

206. Enoylpimeloyl-[ACP] methyl ester reductase (EPMEACPR), EC 1.3.1.10
   Enoylpimeloyl-[acyl-carrier protein] methyl ester + H+ + NADPH -> NADP+ + Pimeloyl-[acyl-carrier protein] methyl ester  (cytosol)
   Genes: fabI [b1288]

207. Pimeloyl-[ACP] methyl ester esterase (PMEACPE), EC 3.1.1.85
   H2O + Pimeloyl-[acyl-carrier protein] methyl ester -> Methanol + Pimeloyl-[acyl-carrier protein]  (cytosol)
   Genes: bioH [b3412]

208. 3-methyl-2-oxobutanoate hydroxymethyltransferase (MOHMT), EC 2.1.2.11
   3-Methyl-2-oxobutanoate + H2O + 5,10-Methylenetetrahydrofolate -> 2-Dehydropantoate + 5,6,7,8-Tetrahydrofolate  (cytosol)
   Genes: panB [b0134]

209. 2-dehydropantoate 2-reductase (DPR), EC 1.1.1.169
   2-Dehydropantoate + H+ + NADPH -> NADP+ + (R)-Pantoate  (cytosol)
   Genes: panE [b0425] or ilvC [b3774]

210. NAD diphosphatase (NADDP), EC 3.6.1.22, 3.6.1.9
   H2O + NAD+ -> AMP + 2 H+ + NMN  (cytosol)
   Genes: nudC [b3996] or ligA [b2411]

211. Nicotinamide-nucleotide adenylyltransferase (NMNAT), EC 2.7.7.1, 2.7.7.18
   ATP + H+ + NMN -> NAD+ + Diphosphate  (cytosol)
   Genes: nadR [b4390] or nadD [b0639]

212. Nicotinamide-nucleotide amidase (NMNDA), EC 3.5.1.42
   H2O + NMN -> Ammonium + Nicotinate D-ribonucleotide  (cytosol)
   Genes: pncC [b2700]

213. NMN nucleosidase (NMNN), EC 3.2.2.14
   H2O + NMN -> H+ + Nicotinamide + Alpha-D-Ribose 5-phosphate  (cytosol)

214. Nicotinamidase (NNAM), EC 3.5.1.19
   H2O + Nicotinamide -> Nicotinate + Ammonium  (cytosol)
   Genes: pncA [b1768]

215. NAD kinase (NADK), EC 2.7.1.23
   ATP + NAD+ -> ADP + H+ + NADP+  (cytosol)
   Genes: nadK [b2615]

216. NAD nucleosidase (NADN), EC 3.2.2.5, 3.2.2.6, 3.5.1.-
   H2O + NAD+ -> ADPribose + H+ + Nicotinamide  (cytosol)

217. NADP phosphatase (NADPPPS), EC 3.1.3.-, 3.1.3.1, 3.1.3.2
   H2O + NADP+ -> NAD+ + Phosphate  (cytosol)

218. NAD synthase (nh3) (NADS1), EC 6.3.1.5, 6.3.5.1
   ATP + Deamino-NAD+ + Ammonium -> AMP + H+ + NAD+ + Diphosphate  (cytosol)
   Genes: nadE [b1740]

219. Octanoate non-lipoylated apo domain ligase (OCTNLL)
   ATP + H+ + Octanoate (n-C8:0) -> AMP + Octanoate (protein bound) + Diphosphate  (cytosol)
   Genes: lplA [b4386]

220. Thiamine kinase (TMK), EC 2.7.1.89
   ATP + Thiamin -> ADP + H+ + Thiamin monophosphate  (cytosol)
   Genes: thiK [b1106]

221. Tyrosine lyase (TYRL), EC 4.1.99.19
   S-Adenosyl-L-methionine + NADPH + L-Tyrosine -> P-Cresol + 5'-Deoxyadenosine + Dehydroglycine + H+ + L-Methionine + NADP+  (cytosol)
   Genes: thiG [b3991]